A KEGG organism pathway
Organism: Sporosarcina sp. P37 (Prokaryotes > Bacteria > Bacilli > Sporosarcina)
The steps and any description are KEGG's general ones. This genome's genes are matched to them by orthology.

Genes:
- SporoP37_08380: DNA-directed RNA polymerase subunit beta [K03043; EC 2.7.7.6]
- SporoP37_08375: DNA-directed RNA polymerase subunit beta' [K03046; EC 2.7.7.6]
- SporoP37_08210: DNA-directed RNA polymerase subunit alpha [K03040; EC 2.7.7.6]
- SporoP37_14350: DNA-directed RNA polymerase subunit omega [K03060; EC 2.7.7.6]
- SporoP37_11785: DNA-directed RNA polymerase subunit delta [K03048]

This pathway is RNA polymerase - Sporosarcina sp. P37.
KEGG pathway spop03020
Class: Genetic Information Processing > Transcription
